Cardiolipin Biosynthesis CL(16:1(9Z)/18:2(9Z,12Z)/18:2(9Z,12Z)/22:5(4Z,7Z,10Z,13Z,16Z)) (SMP0077952, PW078968)

Organism: Bos taurus
Category: Metabolic

Reactions
1. NADH + Dihydroxyacetone phosphate + Hydrogen Ion => NAD + Glycerol 3-phosphate; enzyme: Glycerol-3-phosphate dehydrogenase [NAD(+)], cytoplasmic (GPD1)
2. Palmitoleyl-CoA + Glycerol 3-phosphate => Coenzyme A + LPA(16:1(9Z)/0:0); enzyme: Dihydroxyacetone phosphate acyltransferase (GNPAT)
3. Linoleoyl-CoA + LPA(16:1(9Z)/0:0) => Coenzyme A + PA(16:1(9Z)/18:2(9Z,12Z)); enzyme: 1-acyl-sn-glycerol-3-phosphate acyltransferase delta (AGPAT4)
4. Transport: PA(16:1(9Z)/18:2(9Z,12Z)) [Mitochondrial Outer Membrane] => PA(16:1(9Z)/18:2(9Z,12Z)) [Mitochondrial Inner Membrane]
5. PA(16:1(9Z)/18:2(9Z,12Z)) + Cytidine triphosphate => Pyrophosphate + CDP-DG(16:1(9Z)/18:2(9Z,12Z)); enzyme: Phosphatidate cytidylyltransferase 2 (CDS2); EC 2.7.7.41
6. CDP-DG(16:1(9Z)/18:2(9Z,12Z)) + Glycerol 3-phosphate => Cytidine monophosphate + PGP(16:1(9Z)/18:2(9Z,12Z)); enzyme: CDP-diacylglycerol--glycerol-3-phosphate 3-phosphatidyltransferase, mitochondrial (PGS1); EC 2.7.8.5
7. Water + PGP(16:1(9Z)/18:2(9Z,12Z)) => PG(16:1(9Z)/18:2(9Z,12Z)) + Phosphate; enzyme: Protein tyrosine phosphatase, mitochondrial 1 (PTPMT1)
8. PG(16:1(9Z)/18:2(9Z,12Z)) + CDP-DG(18:2(9Z,12Z)/22:5(4Z,7Z,10Z,13Z,16Z)) => Cytidine monophosphate + CL(16:1(9Z)/18:2(9Z,12Z)/18:2(9Z,12Z)/22:5(4Z,7Z,10Z,13Z,16Z)); enzyme: CRLS1 protein (CRLS1)

Linked pathways
Glycolysis via Dihydroxyacetone phosphate

Proteins
Glycerol-3-phosphate dehydrogenase [NAD(+)], cytoplasmic (GPD1, Q5EA88); Phosphatidate cytidylyltransferase 2 (CDS2, A0JNC1); Dihydroxyacetone phosphate acyltransferase (GNPAT, A4IF87); CDP-diacylglycerol--glycerol-3-phosphate 3-phosphatidyltransferase, mitochondrial (PGS1, Q2KJ28); CRLS1 protein (CRLS1, A5PJS7); Protein tyrosine phosphatase, mitochondrial 1 (PTPMT1, Q2NKZ7); 1-acyl-sn-glycerol-3-phosphate acyltransferase delta (AGPAT4, Q5E9R2)

Metabolites
CDP-DG(16:1(9Z)/18:2(9Z,12Z)); CDP-DG(18:2(9Z,12Z)/22:5(4Z,7Z,10Z,13Z,16Z)); CL(16:1(9Z)/18:2(9Z,12Z)/18:2(9Z,12Z)/22:5(4Z,7Z,10Z,13Z,16Z)); Coenzyme A; Cytidine monophosphate; Cytidine triphosphate; Dihydroxyacetone phosphate; Glycerol 3-phosphate; Hydrogen Ion; LPA(16:1(9Z)/0:0); Linoleoyl-CoA; NAD; NADH; PA(16:1(9Z)/18:2(9Z,12Z)); PG(16:1(9Z)/18:2(9Z,12Z)); PGP(16:1(9Z)/18:2(9Z,12Z)); Palmitoleyl-CoA; Phosphate; Pyrophosphate; Water

Description
Cardiolipin (CL) is an important component of the inner mitochondrial membrane where it constitutes about 20% of the total lipid composition. It is essential for the optimal function of numerous enzymes that are involved in mitochondrial energy metabolism. (Wikipedia) Cardiolipin biosynthesis occurs mainly in the mitochondria, but there also exists an alternative synthesis route for CDP-diacylglycerol that takes place in the endoplasmic reticulum. This second route may supplement this pathway. All membrane-localized enzymes are coloured dark green in the image. First, dihydroxyacetone phosphate (or glycerone phosphate) from glycolysis is used by the cytosolic enzyme glycerol-3-phosphate dehydrogenase [NAD(+)] to synthesize sn-glycerol 3-phosphate. Second, the mitochondrial outer membrane enzyme glycerol-3-phosphate acyltransferase esterifies an acyl-group to the sn-1 position of sn-glycerol 3-phosphate to form 1-acyl-sn-glycerol 3-phosphate (lysophosphatidic acid or LPA). Third, the enzyme 1-acyl-sn-glycerol-3-phosphate acyltransferase converts LPA into phosphatidic acid (PA or 1,2-diacyl-sn-glycerol 3-phosphate) by esterifying an acyl-group to the sn-2 position of the glycerol backbone. PA is then transferred to the inner mitochondrial membrane to continue cardiolipin synthesis. Fourth, magnesium-dependent phosphatidate cytidylyltransferase catalyzes the conversion of PA into CDP-diacylglycerol. Fifth, CDP-diacylglycerol--glycerol-3-phosphate 3-phosphatidyltransferase synthesizes phosphatidylglycerophosphate (PGP). Sixth, phosphatidylglycerophosphatase and protein-tyrosine phosphatase dephosphorylates PGP to form phosphatidylglycerol (PG). Last, cardiolipin synthase catalyzes the synthesis of cardiolipin by transferring a phosphatidyl group from a second CDP-diacylglycerol to PG. It requires a divalent metal cation cofactor.